Lactobacillus ozensis DSM 23829 = JCM 17196 (Tjmoutinho/Lactobacillus): One carbon pool by folate
Organism: Apilactobacillus ozensis DSM 23829 = JCM 17196
11 reactions and 7 genes.
The model file names no subsystems; reactions are grouped by the subsystem or pathway that their identifiers have in BiGG, VMH, KEGG or MetaCyc, so a group may be only a fragment of its pathway.

1. 5-methyltetrahydrofolate:NADP+ oxidoreductase (rxn00910_c), EC 1.5.1.20
   NADP + 5-Methyltetrahydrofolate <-> NADPH + H+ + 5-10-Methylenetetrahydrofolate  (cytosol)
   Genes: 1423781_._4_._peg_._99

2. 5,10-methylenetetrahydrofolate:NADP+ oxidoreductase (rxn00907_c), EC 1.5.1.5
   NADP + 5-10-Methylenetetrahydrofolate <-> NADPH + 5-10-Methenyltetrahydrofolate  (cytosol)
   Genes: 1423781_._4_._peg_._193 and 1423781_._4_._peg_._193

3. 5,10-Methenyltetrahydrofolate 5-hydrolase(decyclizing) (rxn01211_c), EC 3.5.4.9
   H2O + 5-10-Methenyltetrahydrofolate <-> H+ + 10-Formyltetrahydrofolate  (cytosol)
   Genes: 1423781_._4_._peg_._137 or (1423781_._4_._peg_._193 and 1423781_._4_._peg_._193)

4. Formate:tetrahydrofolate ligase (ADP-forming) (rxn00690_c), EC 6.3.4.3
   ATP + Formate + Tetrahydrofolate <-> ADP + Phosphate + 10-Formyltetrahydrofolate  (cytosol)
   Genes: 1423781_._4_._peg_._137

5. rxn03005 (rxn03005_c), EC 2.1.2.2
   2 H+ + Tetrahydrofolate + N-Formyl-GAR <-> H2O + 5-10-Methenyltetrahydrofolate + GAR  (cytosol)
   Genes: 1423781_._4_._peg_._383

6. S-Aminomethyldihydrolipoylprotein:(6S)-tetrahydrofolate aminomethyltransferase (ammonia-forming) (rxn01652_c), EC 2.1.2.10
   H2O + 5-10-Methenyltetrahydrofolate <-> H+ + 5-Formyltetrahydrofolate  (cytosol)
   Genes: 1423781_._4_._peg_._383

7. 5-Formyltetrahydrofolate:L-glutamate N-formiminotransferase (rxn02283_c), EC 2.1.2.5
   L-Glutamate + 5-Formyltetrahydrofolate <-> H+ + Tetrahydrofolate + N-Formyl-L-glutamate  (cytosol)
   Genes: 1423781_._4_._peg_._183

8. 5,6,7,8-Tetrahydrofolate:NADP+ oxidoreductase (rxn00686_c), EC 1.5.1.3
   NADP + Tetrahydrofolate <-> NADPH + H+ + Dihydrofolate  (cytosol)
   Genes: 1423781_._4_._peg_._613

9. Dihydrofolate:NADP+ oxidoreductase (rxn01602_c), EC 1.5.1.3
   NADP + Dihydrofolate <-> NADPH + H+ + Folate  (cytosol)
   Genes: 1423781_._4_._peg_._613

10. 5-Formyltetrahydrofolate cyclo-ligase (ADP-forming) (rxn01653_c), EC 6.3.3.2
   ATP + 5-Formyltetrahydrofolate -> ADP + Phosphate + 5-10-Methenyltetrahydrofolate  (cytosol)
   Genes: 1423781_._4_._peg_._214

11. 5-methyltetrahydrofolate:NAD+ oxidoreductase (rxn04954_c), EC 1.5.1.20
   NAD + 5-Methyltetrahydrofolate <-> NADH + H+ + 5-10-Methylenetetrahydrofolate  (cytosol)
   Genes: 1423781_._4_._peg_._99